One subsystem of AGORA 1.03 Peptoniphilus harei ACS-146-V-Sch2b, a genome-scale metabolic model of Peptoniphilus harei ACS-146-V-Sch2b: 9 reactions and 7 genes.

- CDPglucose -> CDP-4-dehydro-6-deoxy-D-glucose + H2O in the cytosol. CDPglucose 4,6-hydro-lyase, encoded by g.3675.peg.437.
- D-Fructose 6-phosphate + L-glutamine -> D-Glucosamine 6-phosphate + L-glutamate(1-) in the cytosol. Glutamine-Fructose-6-Phosphate Transaminase (EC 2.6.1.16), encoded by 908338.3.peg.1418.
- ATP + D-Glucosamine -> ADP + D-Glucosamine 6-phosphate + H+ in the cytosol. Hexokinase (D-Glucosamine:ATP) (EC 2.7.1.1, 2.7.1.8), encoded by g.3675.peg.1218.
- N-Acetyl-D-glucosamine 1-phosphate + H+ + UTP -> Diphosphate + UDP-N-acetyl-alpha-D-glucosamine(2-) in the cytosol. UDP-N-Acetylglucosamine Diphosphorylase (EC 2.7.7.23), encoded by 908338.3.peg.642.
- UDP-N-acetyl-alpha-D-glucosamine(2-) <-> UDP-N-acetyl-D-mannosamine in the cytosol. UDP-N-acetylglucosamine 2-epimerase (EC 5.1.3.14), encoded by g.3675.peg.165.
- UDP-N-acetyl-D-mannosamine + Undecaprenyl diphospho N-acetyl-glucosamine <-> N-Acetyl-beta-D-mannosaminyl-1,4-N-acetyl-D- glucosaminyldiphosphoundecaprenol + H+ + UDP in the cytosol. beta-1,4-N-acetylmannosaminyltransferase, encoded by g.3675.peg.279.
- H2O + UDP-N-acetyl-alpha-D-glucosamine(2-) <-> N-acetyl-D-mannosamine + H+ + UDP in the cytosol. UDP-N-acetyl-D-glucosamine 2-epimerase (Hydrolysis) (EC 3.2.1.183, 5.1.3.14, 5.1.3.7), encoded by g.3675.peg.165.
- UDP-N-acetyl-alpha-D-glucosamine(2-) <-> UDP-N-acetyl-D-galactosamine(2-) in the cytosol. UDP-N-Acetylglucosamine 4-Epimerase (EC 5.1.3.2, 5.1.3.7), encoded by unknown gene.
- Phosphoenolpyruvate + UDP-N-acetyl-alpha-D-glucosamine(2-) <-> phosphate + UDP-N-acetyl-3-O-(1-carboxyvinyl)-D-glucosamine in the cytosol. UDP-N-acetylglucosamine 1-carboxyvinyltransferase (EC 2.5.1.7), encoded by g.3675.peg.610.

Subsystem: Aminosugar metabolism